Two-component system - Porphyrobacter sp. HT-58-2
KEGG pathway phz02020
Organism: Porphyrobacter sp. HT-58-2 (Prokaryotes > Bacteria > Alphaproteobacteria > Porphyrobacter)
Derived from the reference map by orthology, which does not show that the pathway is active here.
Class: Environmental Information Processing > Signal transduction

Two-component signal transduction systems enable bacteria to sense, respond, and adapt to changes in their environment or in their intracellular state. Each two-component system consists of a sensor protein-histidine kinase (HK) and a response regulator (RR). In the prototypical two-component pathway, the sensor HK phosphorylates its own conserved His residue in response to a signal(s) in the environment. Subsequently, the phosphoryl group of HK is transferred onto a specific Asp residue on the RR. The activated RR can then effect changes in cellular physiology, often by regulating gene expression. Two-component pathways thus often enable cells to sense and respond to stimuli by inducing changes in transcription.

## Interactions and regulation (reference wiring, genes placed by orthology)
  Orthophosphate is linked to CHX26_10385 [phoR] (relation type not given).
  CHX26_10385 [phoR] activates phoB/CHX26_14400 [phoB] by phosphorylation.
  phoB/CHX26_14400 [phoB] induces expression of CHX26_03285 [ALP].
  CHX26_03385 [glnD] activates CHX26_06915 [glnB].
  CHX26_06915 [glnB] activates CHX26_11125 [glnL].
  CHX26_11125 [glnL] activates CHX26_11120 [glnG] by phosphorylation.
  CHX26_11120 [glnG] induces expression of glnA.
  Nitrogen is linked to CHX26_11125 [glnL] and CHX26_11115 [ntrY] (relation type not given).
  Succinate/(S)-Malate/L-Aspartate is linked to CHX26_00940 [dctB] (relation type not given).
  CHX26_00940 [dctB] activates CHX26_00945 [dctD] by phosphorylation.
  CHX26_00945 [dctD] induces expression of CHX26_00935 [dctA].
  CHX26_05490 [chvG]/CHX26_07390 [chvG] activates CHX26_07395 [chvI] by phosphorylation.
  The complex of CHX26_15255 [cheA] + CHX26_10865 [mcp]/CHX26_15285 [mcp]/CHX26_15290 [mcp] + CHX26_15260 [cheW] activates CHX26_09855 [cheY]/CHX26_15265 [cheY] and CHX26_15270 [cheB] by phosphorylation.
  CHX26_15270 [cheB] inhibits CHX26_10865 [mcp]/CHX26_15285 [mcp]/CHX26_15290 [mcp] by demethylation.
  CHX26_15275 [cheR] activates CHX26_10865 [mcp]/CHX26_15285 [mcp]/CHX26_15290 [mcp] by methylation.
  CHX26_01360 [divK] indirectly inhibits CHX26_12335 [cckA].
  CHX26_12335 [cckA] activates CHX26_14915 [chpT] by phosphorylation.
  CHX26_14915 [chpT] inhibits CHX26_12290 [cpdR] by phosphorylation.
  CHX26_14915 [chpT] activates CHX26_01645 [ctrA] by phosphorylation.
  CHX26_02510 [algR] induces expression of CHX26_00290 [algD].
  flgM inhibits CHX26_03715 [fliA].

## Genes
  CHX26_10385: two-component sensor histidine kinase [K07636; EC 2.7.13.3]
  phoB (CHX26_10360): phosphate regulon transcriptional regulatory protein PhoB [K07657]
  CHX26_14400: DNA-binding response regulator [K07657]
  CHX26_03285: alkaline phosphatase [K01077; EC 3.1.3.1]
  CHX26_02665: alkaline phosphatase [K01113; EC 3.1.3.1]
  CHX26_07500: phosphodiesterase [K01113; EC 3.1.3.1]
  CHX26_03345: phosphate ABC transporter substrate-binding protein [K02040]
  CHX26_04045: protease [K04771; EC 3.4.21.107]
  CHX26_13370: protease [K04771; EC 3.4.21.107]
  CHX26_03835: flagellin FliC [K02406]
  CHX26_03715: RNA polymerase subunit sigma [K02405]
  CHX26_03755: hypothetical protein [K02556]
  motA (CHX26_03815): flagellar motor stator protein MotA [K02556]
  CHX26_02555: heme A synthase [K02259; EC 1.17.99.9]
  CHX26_06545: hypothetical protein [K00692; EC 2.4.1.10]
  CHX26_00005: chromosomal replication initiation protein DnaA [K02313]
  CHX26_05490: two-component sensor histidine kinase [K14980; EC 2.7.13.3]
  CHX26_07390: sensor histidine kinase [K14980; EC 2.7.13.3]
  CHX26_07395: DNA-binding response regulator [K14981]
  CHX26_12715: hypothetical protein [K08641; EC 3.4.13.22]
  CHX26_08180: CoA ester lyase [K01644; EC 4.1.3.34]
  CHX26_02510: DNA-binding response regulator [K08083]
  CHX26_00290: GDP-mannose dehydrogenase [K00066; EC 1.1.1.132]
  CHX26_06005: MFS transporter [K08177]
  CHX26_01100: hypothetical protein [K07346]
  CHX26_08780: hypothetical protein [K07346]
  CHX26_14470: hypothetical protein [K07346]
  CHX26_08785: hypothetical protein [K07347]
  CHX26_09985: Flp family type IVb pilin [K02651]
  CHX26_09990: Flp family type IVb pilin [K02651]
  cpaB (CHX26_06765): Flp pilus assembly protein CpaB [K02279]
  CHX26_06750: pilus assembly protein CpaE [K02282]
  CHX26_07600: flagellar protein FlaI [K02283; EC 7.4.2.8]
  CHX26_06745: pilus assembly protein TadB [K12510]
  CHX26_06740: pilus assembly protein TadC [K12511]
  CHX26_03385: [protein-PII] uridylyltransferase [K00990; EC 2.7.7.59]
  CHX26_06915: DUF3240 domain-containing protein [K04751]
  CHX26_11125: PAS domain-containing sensor histidine kinase [K07708; EC 2.7.13.3]
  CHX26_11120: nitrogen regulation protein NR(I) [K07712]
  glnA (CHX26_06910): type I glutamate--ammonia ligase [K01915; EC 6.3.1.2]
  CHX26_11115: PAS domain-containing sensor histidine kinase [K13598; EC 2.7.13.3]
  CHX26_03245: acetyl-CoA acetyltransferase [K00626; EC 2.3.1.9]
  CHX26_04380: acetyl-CoA acetyltransferase [K00626; EC 2.3.1.9]
  CHX26_04385: acetyl-CoA acetyltransferase [K00626; EC 2.3.1.9]
  CHX26_11465: acetyl-CoA acetyltransferase [K00626; EC 2.3.1.9]
  CHX26_00940: hypothetical protein [K10125; EC 2.7.13.3]
  CHX26_00945: DNA-binding response regulator [K10126]
  CHX26_00935: C4-dicarboxylate transporter DctA [K11103]
  rpoN (CHX26_01650): RNA polymerase sigma-54 factor [K03092]
  CHX26_15275: protein-glutamate O-methyltransferase [K00575; EC 2.1.1.80]
  CHX26_10865: chemotaxis protein [K03406]
  CHX26_15285: hypothetical protein [K03406]
  CHX26_15290: hypothetical protein [K03406]
  CHX26_15260: chemotaxis protein CheW [K03408]
  CHX26_15255: chemotaxis protein CheA [K03407; EC 2.7.13.3]
  CHX26_09855: hypothetical protein [K03413]
  CHX26_15265: two-component system response regulator [K03413]
  CHX26_15270: chemotaxis response regulator protein-glutamate methylesterase [K03412; EC 3.1.1.61, 3.5.1.44]
  CHX26_01360: two-component system response regulator [K11443]
  CHX26_12335: hybrid sensor histidine kinase/response regulator [K13587; EC 2.7.13.3]
  CHX26_14915: histidine phosphotransferase [K13588]
  CHX26_01645: DNA-binding response regulator [K13584]
  CHX26_12290: response regulator [K13589]
  CHX26_08990: helix-turn-helix transcriptional regulator [K14987]
  CHX26_13650: helix-turn-helix transcriptional regulator [K14987]
  CHX26_03840: sigma-54-dependent Fis family transcriptional regulator [K10943]
  CHX26_14530: photosynthetic reaction center subunit M [K08929]
  CHX26_14525: photosynthetic reaction center subunit L [K08928]
  CHX26_14520: light-harvesting protein [K08926]
  CHX26_14515: light-harvesting protein [K08927]
  CHX26_14605: photosynthetic reaction center subunit H [K13991]
  petA (CHX26_01015): ubiquinol-cytochrome c reductase iron-sulfur subunit [K00411; EC 7.1.1.8]
  CHX26_01010: cytochrome b [K00412]
  CHX26_01005: cytochrome c1 [K00413]
  CHX26_04635: cytochrome c family protein [K08738]
  CHX26_05030: cytochrome c, class I [K08738]
  CHX26_14695: cytochrome c family protein [K08738]
  ccoN (CHX26_06660): cytochrome-c oxidase, cbb3-type subunit I [K00404; EC 7.1.1.9]
  ccoO (CHX26_06655): cytochrome-c oxidase, cbb3-type subunit II [K00405]
  CHX26_06650: CcoQ/FixQ family Cbb3-type cytochrome c oxidase assembly chaperone [K00407]
  ccoP (CHX26_06645): cytochrome-c oxidase, cbb3-type subunit III [K00406]
  CHX26_13795: cytochrome ubiquinol oxidase subunit I [K00425; EC 7.1.1.7]
  cydB (CHX26_13790): cytochrome d ubiquinol oxidase subunit II [K00426; EC 7.1.1.7]
  CHX26_02490: hypothetical protein [K12340]
  CHX26_09155: hypothetical protein [K01991]
  CHX26_11590: polysaccharide export protein [K01991]
  CHX26_14020: hypothetical protein [K01991]
  CHX26_10130: phosphotyrosine protein phosphatase [K25307; EC 3.1.3.48]
  CHX26_08900: UDP-N-acetylglucosamine 2-epimerase (non-hydrolyzing) [K01791; EC 5.1.3.14]
  CHX26_08905: UDP-N-acetyl-D-mannosamine dehydrogenase [K02472; EC 1.1.1.336]
  flgM (CHX26_03735): flagellar biosynthesis anti-sigma factor FlgM [K02398]
